Butanoate metabolism in an organism or community that the file does not name
Subsystem of M_tuberculosis_iNJ661m (ankueken/network_reduction_by_balanced_complexes), a genome-scale metabolic model of an organism or community that the file does not name. It holds 4 reactions.
The model file names no subsystems; reactions are grouped by the subsystem or pathway that their identifiers have in BiGG, VMH, KEGG or MetaCyc, so a group may be only a fragment of its pathway.

1. HCO3 equilibration reaction, EC 4.2.1.1
   CO2 + H2O => H+ + Bicarbonate  (cytosol)

2. HCO3 equilibration reaction, EC 4.2.1.1
   H+ + Bicarbonate => CO2 + H2O  (cytosol)

3. 3-HYDROXYBUTYRATE-DEHYDROGENASE-RXN, EC 1.1.1.30
   (R)-3-Hydroxybutanoate + Nicotinamide adenine dinucleotide => Acetoacetate + H+ + Nicotinamide adenine dinucleotide - reduced  (cytosol)

4. 3-HYDROXYBUTYRATE-DEHYDROGENASE-RXN, EC 1.1.1.30
   Acetoacetate + H+ + Nicotinamide adenine dinucleotide - reduced => (R)-3-Hydroxybutanoate + Nicotinamide adenine dinucleotide  (cytosol)